AGORA 1.03 Lactobacillus reuteri F275, JCM 1112: Plant polysaccharide degradation
Organism: Lactobacillus reuteri F275, JCM 1112
5 reactions and 2 genes.

reaction | equation | compartment | EC | gene rule | PMID
Alpha-galactosidase (EC 3.2.1.22) | Water + mannotriose (beta-1,4) <=> D-Galactose + Melibiose | cytosol | - | 557433.3.peg.926 | -
a-galactosidase (stachyose) | Water + Stachyose <=> D-Galactose + Raffinose | cytosol | - | 557433.3.peg.926 | -
Raffinose galactohydrolase | Water + Raffinose => D-Galactose + Sucrose | cytosol | 3.2.1, 3.2.1.22 | 557433.3.peg.926 | -
sucrose hydrolyzing enzyme | Water + Sucrose => D-Fructose + D-glucose | cytosol | 2.4.1.10, 2.4.1.4, 2.4.1.9 | 557433.3.peg.84 | -
a-galactosidase (melibiose) | Water + Melibiose => D-Galactose + D-glucose | cytosol | 3.2.1.22 | 557433.3.peg.926 | -

Genes: 557433.3.peg.926, 557433.3.peg.84